A KEGG organism pathway
Organism: Thauera humireducens SgZ-1 (Prokaryotes > Bacteria > Betaproteobacteria > Thauera)
Derived from the reference map by orthology, which does not show that the pathway is active here.

## Genes
* AC731_000525: molecular chaperone HtpG [K04079]
* AC731_010895: heat-shock protein Hsp20 [K13993]

The pathway described above: Protein processing in endoplasmic reticulum - Thauera humireducens SgZ-1
KEGG pathway thu04141
Class: Genetic Information Processing > Folding, sorting and degradation

The endoplasmic reticulum (ER) is a subcellular organelle where proteins are folded with the help of lumenal chaperones. Newly synthesized peptides enter the ER via the sec61 pore and are glycosylated. Correctly folded proteins are packaged into transport vesicles that shuttle them to the Golgi complex. Misfolded proteins are retained within the ER lumen in complex with molecular chaperones. Proteins that are terminally misfolded bind to BiP and are directed toward degradation through the proteasome in a process called ER-associated degradation (ERAD). Accumulation of misfolded proteins in the ER causes ER stress and activates a signaling pathway called the unfolded protein response (UPR). In certain severe situations, however, the protective mechanisms activated by the UPR are not sufficient to restore normal ER function and cells die by apoptosis.
